# Carbon metabolism - Bordetella bronchiseptica 253
KEGG pathway bbh01200
Organism: Bordetella bronchiseptica 253 (Prokaryotes > Bacteria > Betaproteobacteria > Bordetella)
Projected from a reference pathway through KEGG orthologs, so not all of it need apply to this organism.
Class: Pathway map

## Citrate cycle (TCA cycle, Krebs cycle) (module M00009, complete in this genome)
(1) Acetyl-CoA + Oxaloacetate <=> Citrate. Citrate + CoA <=> Acetyl-CoA + H2O + Oxaloacetate (R00351, EC 2.3.3.1, 2.3.3.5). Catalysed by citrate synthase: BN112_0624, gltA (BN112_4739); 2-methylcitrate synthase: prpC (BN112_4730).
(2) Citrate => Isocitrate. Citrate <=> cis-Aconitate + H2O (R01325, EC 4.2.1.3). Catalysed by aconitate hydratase: acnA (BN112_1671), acnA (BN112_2117); aconitate hydratase 2 / 2-methylisocitrate dehydratase: acnB (BN112_1665). Then: Isocitrate <=> cis-Aconitate + H2O (R01900, EC 4.2.1.3). Catalysed by aconitate hydratase: acnA; aconitate hydratase 2 / 2-methylisocitrate dehydratase: acnB. Alternatively: Citrate <=> Isocitrate (R01324, EC 4.2.1.3). Catalysed by aconitate hydratase: acnA; aconitate hydratase 2 / 2-methylisocitrate dehydratase: acnB.
(3) Isocitrate => 2-Oxoglutarate. Isocitrate + NADP+ <=> Oxalosuccinate + NADPH + H+ (R01899, EC 1.1.1.42). Catalysed by isocitrate dehydrogenase: icdA (BN112_4492). Then: Oxalosuccinate <=> 2-Oxoglutarate + CO2 (R00268, EC 1.1.1.42). Catalysed by isocitrate dehydrogenase: icdA. Alternatively: Isocitrate + NADP+ <=> 2-Oxoglutarate + CO2 + NADPH + H+ (R00267, EC 1.1.1.42). Catalysed by isocitrate dehydrogenase: icdA.
(4) 2-Oxoglutarate + Enzyme N6-(lipoyl)lysine => [Dihydrolipoyllysine-residue succinyltransferase] S-succinyldihydrolipoyllysine. 2-Oxoglutarate + Thiamin diphosphate <=> 3-Carboxy-1-hydroxypropyl-ThPP + CO2 (R00621, EC 1.2.4.2). Catalysed by 2-oxoglutarate dehydrogenase E1 component: odhA (BN112_4747). Then: 3-Carboxy-1-hydroxypropyl-ThPP + Enzyme N6-(lipoyl)lysine <=> [Dihydrolipoyllysine-residue succinyltransferase] S-succinyldihydrolipoyllysine + Thiamin diphosphate (R03316, EC 1.2.4.2). Catalysed by 2-oxoglutarate dehydrogenase E1 component: odhA. Alternatively: 2-Oxoglutarate + Enzyme N6-(lipoyl)lysine <=> [Dihydrolipoyllysine-residue succinyltransferase] S-succinyldihydrolipoyllysine + CO2 (R01700, EC 1.2.4.2). Catalysed by 2-oxoglutarate dehydrogenase E1 component: odhA.
(5) [Dihydrolipoyllysine-residue succinyltransferase] S-succinyldihydrolipoyllysine => Succinyl-CoA + Enzyme N6-(dihydrolipoyl)lysine. Succinyl-CoA + Enzyme N6-(dihydrolipoyl)lysine <=> CoA + [Dihydrolipoyllysine-residue succinyltransferase] S-succinyldihydrolipoyllysine (R02570, EC 2.3.1.61). Catalysed by 2-oxoglutarate dehydrogenase E2 component (dihydrolipoamide succinyltransferase): odhB (BN112_4748).
(6) Enzyme N6-(dihydrolipoyl)lysine => Enzyme N6-(lipoyl)lysine. Enzyme N6-(dihydrolipoyl)lysine + NAD+ <=> Enzyme N6-(lipoyl)lysine + NADH + H+ (R07618, EC 1.8.1.4). Catalysed by dihydrolipoyl dehydrogenase: lpdA (BN112_0355), BN112_0812, lpdA (BN112_3728), odhL (BN112_4749).
(7) Succinyl-CoA <=> Succinate. ATP + Succinate + CoA <=> ADP + Orthophosphate + Succinyl-CoA (R00405, EC 6.2.1.5). Catalysed by succinyl-CoA synthetase alpha subunit: sucD (BN112_1435); succinyl-CoA synthetase beta subunit: sucC (BN112_1436). Alternatively: Succinyl-CoA + Acetate <=> Acetyl-CoA + Succinate (R10343, EC 2.8.3.18). Catalysed by succinyl-CoA:acetate CoA-transferase: BN112_1654.
(8) Succinate <=> Fumarate. Quinone + Succinate <=> Hydroquinone + Fumarate (R02164, EC 1.3.5.1). Catalysed by succinate dehydrogenase flavoprotein subunit: sdhA (BN112_4736); succinate dehydrogenase iron-sulfur subunit: sdhB (BN112_4737); succinate dehydrogenase cytochrome b subunit: sdhC (BN112_4734); succinate dehydrogenase membrane anchor subunit: sdhD (BN112_4735).
(9) Fumarate <=> (S)-Malate. (S)-Malate <=> Fumarate + H2O (R01082, EC 4.2.1.2). Catalysed by fumarate hydratase, class I: BN112_4322; fumarate hydratase subunit alpha: BN112_3058; fumarate hydratase subunit beta: BN112_3059; fumarate hydratase, class II: fumC (BN112_4349).
(10) (S)-Malate <=> Oxaloacetate. (S)-Malate + NAD+ <=> Oxaloacetate + NADH + H+ (R00342, EC 1.1.1.37). Catalysed by malate dehydrogenase: mdH (BN112_4732).

## Methylcitrate cycle (module M00982, complete in this genome)
(1) Oxaloacetate + Propanoyl-CoA <=> 2-Methylcitrate. 2-Methylcitrate + CoA <=> Propanoyl-CoA + Oxaloacetate + H2O (R00931, EC 2.3.3.5). Catalysed by 2-methylcitrate synthase: prpC.
(2) 2-Methylcitrate => 2-Methyl-trans-aconitate. 2-Methylcitrate <=> 2-Methyl-trans-aconitate + H2O (R11263, EC 4.2.1.117). Catalysed by 2-methylcitrate dehydratase (2-methyl-trans-aconitate forming): acnA (BN112_4729).
(3) 2-Methyl-trans-aconitate <=> (Z)-But-2-ene-1,2,3-tricarboxylate (R11264, EC 5.3.3.-). Catalysed by 2-methylaconitate isomerase: BN112_4728.
Alternative to steps 2-3: 2-Methylcitrate => (Z)-But-2-ene-1,2,3-tricarboxylate. 2-Methylcitrate <=> (Z)-But-2-ene-1,2,3-tricarboxylate + H2O (R04424, EC 4.2.1.79). Catalysed by 2-methylcitrate dehydratase: prpD (BN112_4727).
(4) (Z)-But-2-ene-1,2,3-tricarboxylate <=> (2S,3R)-3-Hydroxybutane-1,2,3-tricarboxylate. (2S,3R)-3-Hydroxybutane-1,2,3-tricarboxylate <=> (Z)-But-2-ene-1,2,3-tricarboxylate + H2O (R04425, EC 4.2.1.99). Catalysed by aconitate hydratase 2 / 2-methylisocitrate dehydratase: acnB; aconitate hydratase A / 2-methylisocitrate dehydratase: acnA.
(5) (2S,3R)-3-Hydroxybutane-1,2,3-tricarboxylate <=> Succinate. (2S,3R)-3-Hydroxybutane-1,2,3-tricarboxylate <=> Pyruvate + Succinate (R00409, EC 4.1.3.30). Catalysed by isocitrate/methylisocitrate lyase: aceA (BN112_1142); methylisocitrate lyase: prpB (BN112_4731).
(6) Succinate <=> Fumarate. Reaction R02164 (sdhA, sdhB, sdhC, sdhD), as in step 8 of module M00009.
(7) Fumarate <=> (S)-Malate. Reaction R01082 (BN112_4322, BN112_3058, BN112_3059, fumC), as in step 9 of module M00009.
(8) (S)-Malate <=> Oxaloacetate. Reaction R00342 (mdH), as in step 10 of module M00009.

## Glycolysis, core module involving three-carbon compounds (module M00002, complete in this genome)
(1) Glycerone phosphate <=> D-Glyceraldehyde 3-phosphate. D-Glyceraldehyde 3-phosphate <=> Glycerone phosphate (R01015, EC 5.3.1.1). Catalysed by triosephosphate isomerase (TIM): tpiA (BN112_4539).
(2) D-Glyceraldehyde 3-phosphate <=> 3-Phospho-D-glyceroyl phosphate. D-Glyceraldehyde 3-phosphate + Orthophosphate + NAD+ <=> 3-Phospho-D-glyceroyl phosphate + NADH + H+ (R01061, EC 1.2.1.12). Catalysed by glyceraldehyde 3-phosphate dehydrogenase (phosphorylating): hexC (BN112_2078).
(3) 3-Phospho-D-glyceroyl phosphate <=> 3-Phospho-D-glycerate. ATP + 3-Phospho-D-glycerate <=> ADP + 3-Phospho-D-glyceroyl phosphate (R01512, EC 2.7.2.3). Catalysed by phosphoglycerate kinase: pgk (BN112_2077).
(4) 3-Phospho-D-glycerate <=> 2-Phospho-D-glycerate. 2-Phospho-D-glycerate <=> 3-Phospho-D-glycerate (R01518, EC 5.4.2.11). Catalysed by 2,3-bisphosphoglycerate-dependent phosphoglycerate mutase: gpmA (BN112_3119); 2,3-bisphosphoglycerate-dependent phosphoglycerate mutase: gpmB (BN112_2010).
(5) 2-Phospho-D-glycerate <=> Phosphoenolpyruvate. 2-Phospho-D-glycerate <=> Phosphoenolpyruvate + H2O (R00658, EC 4.2.1.11). Catalysed by enolase 1/2/3: eno (BN112_4712).
(6) Phosphoenolpyruvate => Pyruvate. ATP + Pyruvate <=> ADP + Phosphoenolpyruvate (R00200, EC 2.7.1.40). Catalysed by pyruvate kinase: pykA (BN112_4305).

## Pentose phosphate pathway, non-oxidative phase, fructose-6P => ribose-5P (module M00007, complete in this genome)
(1) D-Fructose 6-phosphate + D-Glyceraldehyde 3-phosphate <=> D-Erythrose 4-phosphate + D-Xylulose 5-phosphate (R01067, EC 2.2.1.1). Catalysed by transketolase: tktA (BN112_2079).
(2) D-Erythrose 4-phosphate + D-Fructose 6-phosphate <=> Sedoheptulose 7-phosphate + D-Glyceraldehyde 3-phosphate. Sedoheptulose 7-phosphate + D-Glyceraldehyde 3-phosphate <=> D-Erythrose 4-phosphate + D-Fructose 6-phosphate (R08575, EC 2.2.1.2). Catalysed by transaldolase: talB (BN112_2014).
(3) Sedoheptulose 7-phosphate + D-Glyceraldehyde 3-phosphate <=> D-Ribose 5-phosphate + D-Xylulose 5-phosphate (R01641, EC 2.2.1.1). Catalysed by transketolase: tktA.
(4) D-Xylulose 5-phosphate <=> D-Ribulose 5-phosphate. D-Ribulose 5-phosphate <=> D-Xylulose 5-phosphate (R01529, EC 5.1.3.1). Catalysed by ribulose-phosphate 3-epimerase: cbbeP (BN112_3799).
(5) D-Ribulose 5-phosphate <=> D-Ribose 5-phosphate. D-Ribose 5-phosphate <=> D-Ribulose 5-phosphate (R01056, EC 5.3.1.6). Catalysed by ribose 5-phosphate isomerase A: rpiA (BN112_1211).

## Glyoxylate cycle (module M00012, complete in this genome)
(1) Acetyl-CoA + Oxaloacetate <=> Citrate. Reaction R00351 (BN112_0624, gltA, prpC), as in step 1 of module M00009.
(2) Citrate => cis-Aconitate. Reaction R01325 (acnA, acnB), as in step 2 of module M00009.
(3) cis-Aconitate => Isocitrate. Reaction R01900 (acnA, acnB), as in step 2 of module M00009.
(4) Isocitrate => Glyoxylate. Isocitrate <=> Succinate + Glyoxylate (R00479, EC 4.1.3.1). Catalysed by isocitrate/methylisocitrate lyase: aceA.
(5) Acetyl-CoA + Glyoxylate <=> (S)-Malate. (S)-Malate + CoA <=> Acetyl-CoA + H2O + Glyoxylate (R00472, EC 2.3.3.9). Catalysed by malate synthase: glcB (BN112_3317).
(6) (S)-Malate <=> Oxaloacetate. Reaction R00342 (mdH), as in step 10 of module M00009.

## Glycine cleavage system (module M00621, complete in this genome)
(1) Glycine + Lipoylprotein <=> [Protein]-S8-aminomethyldihydrolipoyllysine + CO2 (R03425, EC 1.4.4.2). Catalysed by glycine cleavage system P protein (glycine dehydrogenase): gcvP (BN112_2586).
(2) [Protein]-S8-aminomethyldihydrolipoyllysine + Tetrahydrofolate <=> Dihydrolipoylprotein + 5,10-Methylenetetrahydrofolate + Ammonia (R04125, EC 2.1.2.10). Catalysed by glycine cleavage system T protein (aminomethyltransferase): gcvT (BN112_2588).
(3) Dihydrolipoylprotein => Lipoylprotein. Dihydrolipoylprotein + NAD+ <=> Lipoylprotein + NADH + H+ (R03815, EC 1.8.1.4). Catalysed by dihydrolipoyl dehydrogenase: lpdA, BN112_0812, odhL.
(4) From the substrate of step 2: Glycine + Tetrahydrofolate => Ammonia + 5,10-Methylenetetrahydrofolate. Glycine + Tetrahydrofolate + NAD+ <=> 5,10-Methylenetetrahydrofolate + Ammonia + CO2 + NADH + H+ (R01221, EC 1.4.1.27). Catalysed by glycine cleavage system P protein (glycine dehydrogenase): gcvP; dihydrolipoyl dehydrogenase: lpdA, BN112_0812, odhL; glycine cleavage system T protein (aminomethyltransferase): gcvT; glycine cleavage system H protein: gcvH (BN112_2587).

## Serine biosynthesis, glycerate-3P => serine (module M00020, complete in this genome)
(1) 3-Phospho-D-glycerate => 3-Phosphonooxypyruvate. 3-Phospho-D-glycerate + NAD+ <=> 3-Phosphonooxypyruvate + NADH + H+ (R01513, EC 1.1.1.95). Catalysed by D-3-phosphoglycerate dehydrogenase / 2-oxoglutarate reductase: BN112_1931, BN112_3691, serA (BN112_3948).
(2) 3-Phosphonooxypyruvate => O-Phospho-L-serine. O-Phospho-L-serine + 2-Oxoglutarate <=> 3-Phosphonooxypyruvate + L-Glutamate (R04173, EC 2.6.1.52). Catalysed by phosphoserine aminotransferase: serC (BN112_1276).
(3) O-Phospho-L-serine => L-Serine. O-Phospho-L-serine + H2O <=> L-Serine + Orthophosphate (R00582, EC 3.1.3.3). Catalysed by phosphoserine phosphatase: serB (BN112_4596).

## Phosphate acetyltransferase-acetate kinase pathway, acetyl-CoA => acetate (module M00579, complete in this genome)
(1) Acetyl-CoA <=> Acetyl phosphate. Acetyl-CoA + Orthophosphate <=> CoA + Acetyl phosphate (R00230, EC 2.3.1.8). Catalysed by phosphate acetyltransferase: BN112_2074.
(2) Acetyl phosphate <=> Acetate. ATP + Acetate <=> ADP + Acetyl phosphate (R00315, EC 2.7.2.1). Catalysed by acetate kinase: ackA (BN112_2075).

## Reductive pentose phosphate cycle (Calvin cycle) (module M00165, partly present)
(1) CO2 + D-Ribulose 1,5-bisphosphate => 3-Phospho-D-glycerate. Reaction R00024. No gene is listed for this step.
(2) 3-Phospho-D-glycerate <=> 3-Phospho-D-glyceroyl phosphate. Reaction R01512 (pgk), as in step 3 of module M00002.
(3) 3-Phospho-D-glyceroyl phosphate <=> D-Glyceraldehyde 3-phosphate. Reaction R01061 (hexC), as in step 2 of module M00002.
(4) D-Glyceraldehyde 3-phosphate <=> Glycerone phosphate. Reaction R01015 (tpiA), as in step 1 of module M00002.
(5) D-Glyceraldehyde 3-phosphate + Glycerone phosphate <=> D-Fructose 1,6-bisphosphate. D-Fructose 1,6-bisphosphate <=> Glycerone phosphate + D-Glyceraldehyde 3-phosphate (R01068, EC 4.1.2.13). Catalysed by fructose-bisphosphate aldolase, class II: cbbA (BN112_2051).
(6) D-Fructose 1,6-bisphosphate => D-Fructose 6-phosphate. D-Fructose 1,6-bisphosphate + H2O <=> D-Fructose 6-phosphate + Orthophosphate (R00762, EC 3.1.3.11). Catalysed by fructose-1,6-bisphosphatase I: fbp (BN112_1586).
(7) D-Fructose 6-phosphate + D-Glyceraldehyde 3-phosphate <=> D-Erythrose 4-phosphate + D-Xylulose 5-phosphate. Reaction R01067 (tktA), as in step 1 of module M00007.
(8) D-Erythrose 4-phosphate + Glycerone phosphate => Sedoheptulose 1,7-bisphosphate. Sedoheptulose 1,7-bisphosphate <=> Glycerone phosphate + D-Erythrose 4-phosphate (R01829, EC 4.1.2.13). Catalysed by fructose-bisphosphate aldolase, class II: cbbA.
(9) From the product of step 7: D-Erythrose 4-phosphate + D-Fructose 6-phosphate <=> Sedoheptulose 7-phosphate + D-Glyceraldehyde 3-phosphate. Reaction R08575 (talB), as in step 2 of module M00007.
(10) From the product of step 8: Sedoheptulose 1,7-bisphosphate => Sedoheptulose 7-phosphate. Reaction R01845. No gene is listed for this step.
(11) Sedoheptulose 7-phosphate + D-Glyceraldehyde 3-phosphate <=> D-Ribose 5-phosphate + D-Xylulose 5-phosphate. Reaction R01641 (tktA), as in step 3 of module M00007.
(12) D-Ribose 5-phosphate <=> D-Ribulose 5-phosphate. Reaction R01056 (rpiA), as in step 5 of module M00007.
(13) From the product of step 11: D-Xylulose 5-phosphate <=> D-Ribulose 5-phosphate. Reaction R01529 (cbbeP), as in step 4 of module M00007.
(14) D-Ribulose 5-phosphate => D-Ribulose 1,5-bisphosphate. Reaction R01523. No gene is listed for this step.

## Dicarboxylate-hydroxybutyrate cycle (module M00374, partly present)
(1) Acetyl-CoA <=> Pyruvate. Reaction R01196. No gene is listed for this step.
(2) Pyruvate => Phosphoenolpyruvate. ATP + Pyruvate + H2O <=> AMP + Phosphoenolpyruvate + Orthophosphate (R00199, EC 2.7.9.2). Catalysed by pyruvate, water dikinase: ppsA (BN112_0438).
(3) Phosphoenolpyruvate => Oxaloacetate. Orthophosphate + Oxaloacetate <=> H2O + Phosphoenolpyruvate + CO2 (R00345, EC 4.1.1.31). Catalysed by phosphoenolpyruvate carboxylase: ppc (BN112_2993).
(4) Oxaloacetate <=> (S)-Malate. Reaction R00342 (mdH), as in step 10 of module M00009.
(5) (S)-Malate <=> Fumarate. Reaction R01082 (BN112_4322, BN112_3058, BN112_3059, fumC), as in step 9 of module M00009.
(6) Fumarate <=> Succinate. Reaction R02164 (sdhA, sdhB, sdhC, sdhD), as in step 8 of module M00009.
(7) Succinate <=> Succinyl-CoA. Reaction R00405 (sucD, sucC), as in step 7 of module M00009.
(8) Succinyl-CoA => Succinate semialdehyde. Reaction R09280. No gene is listed for this step.
(9) Succinate semialdehyde <=> 4-Hydroxybutanoic acid. Reaction R09281. No gene is listed for this step.
(10) 4-Hydroxybutanoic acid => 4-Hydroxybutyryl-CoA. Reaction R09279. No gene is listed for this step.
(11) 4-Hydroxybutyryl-CoA <=> Crotonoyl-CoA. Reaction R10782. No gene is listed for this step.
(12) Crotonoyl-CoA <=> (S)-3-Hydroxybutanoyl-CoA. (S)-3-Hydroxybutanoyl-CoA <=> Crotonoyl-CoA + H2O (R03026, EC 4.2.1.150, 4.2.1.17). Catalysed by short-chain-enoyl-CoA hydratase: BN112_1445, BN112_1959, BN112_2241, BN112_2361, BN112_2409, BN112_2418, BN112_2771, BN112_3624, BN112_3667, BN112_3719, BN112_4111; 3-hydroxyacyl-CoA dehydrogenase / enoyl-CoA hydratase / 3-hydroxybutyryl-CoA epimerase: BN112_1721.
(13) (S)-3-Hydroxybutanoyl-CoA <=> Acetoacetyl-CoA. (S)-3-Hydroxybutanoyl-CoA + NAD+ <=> Acetoacetyl-CoA + NADH + H+ (R01975, EC 1.1.1.35). Catalysed by 3-hydroxyacyl-CoA dehydrogenase / enoyl-CoA hydratase / 3-hydroxybutyryl-CoA epimerase: BN112_1721; 3-hydroxyacyl-CoA dehydrogenase: BN112_1723.
(14) Acetoacetyl-CoA <=> Acetyl-CoA. 2 Acetyl-CoA <=> CoA + Acetoacetyl-CoA (R00238, EC 2.3.1.9). Catalysed by acetyl-CoA C-acetyltransferase: BN112_0577, BN112_0942, BN112_1167, BN112_1720, BN112_2770, BN112_2825, BN112_2861, BN112_2875, BN112_3478, BN112_4165, BN112_4817.

## Photorespiration (module M00532, partly present)
(1) D-Ribulose 1,5-bisphosphate => 2-Phosphoglycolate + 3-Phospho-D-glycerate. Reaction R03140. No gene is listed for this step.
(2) 2-Phosphoglycolate => Glycolate. Reaction R01334. No gene is listed for this step.
(3) Glycolate + Oxygen => Glyoxylate + Hydrogen peroxide. Reaction R00475. No gene is listed for this step.
(4) Hydrogen peroxide => Oxygen. 2 Hydrogen peroxide <=> Oxygen + 2 H2O (R00009, EC 1.11.1.6). Catalysed by catalase: katA (BN112_3431).
(5) From the product of step 3: Glyoxylate + L-Glutamate => 2-Oxoglutarate + Glycine. Glycine + 2-Oxoglutarate <=> Glyoxylate + L-Glutamate (R00372, EC 2.6.1.44). Catalysed by alanine-glyoxylate transaminase / serine-glyoxylate transaminase / serine-pyruvate transaminase: BN112_3752.
Alternative to step 5: Glyoxylate => Glycine. L-Alanine + Glyoxylate <=> Pyruvate + Glycine (R00369, EC 2.6.1.44). Catalysed by alanine-glyoxylate transaminase / serine-glyoxylate transaminase / serine-pyruvate transaminase: BN112_3752.
(6) Glycine => L-Serine. 5,10-Methylenetetrahydrofolate + Glycine + H2O <=> Tetrahydrofolate + L-Serine (R00945, EC 2.1.2.1). Catalysed by glycine hydroxymethyltransferase: glyA (BN112_2727), glyA (BN112_4074).
(7) L-Serine + Glyoxylate <=> Hydroxypyruvate + Glycine (R00588, EC 2.6.1.45). Catalysed by alanine-glyoxylate transaminase / serine-glyoxylate transaminase / serine-pyruvate transaminase: BN112_3752.
(8) Hydroxypyruvate => D-Glycerate. Reaction R01388 or R01392. No gene is listed for this step.
(9) D-Glycerate => 3-Phospho-D-glycerate. Reaction R01514. No gene is listed for this step.
(10) From the product of step 7: Glycine => Ammonia. Reaction R01221 (gcvP, lpdA, BN112_0812, odhL, gcvT, gcvH), as in step 4 of module M00621.

## Further reactions
Acetyl-CoA => Malonyl-CoA. ATP + Acetyl-CoA + HCO3- <=> ADP + Orthophosphate + Malonyl-CoA (R00742, EC 6.4.1.2). Catalysed by acetyl-CoA carboxylase, biotin carboxylase subunit: accC (BN112_0505), accC (BN112_1884), accC (BN112_3687), fabG (BN112_4033); acetyl-CoA carboxylase carboxyl transferase subunit alpha: accA (BN112_1778); acetyl-CoA carboxylase carboxyl transferase subunit beta: accD (BN112_4643); acetyl-CoA carboxylase biotin carboxyl carrier protein: madF (BN112_0504), BN112_1882, BN112_1890, accB (BN112_3688), BN112_3689, fabE (BN112_4032).
3-Hydroxypropionyl-CoA => Propenoyl-CoA. 3-Hydroxypropionyl-CoA <=> Propenoyl-CoA + H2O (R03045, EC 4.2.1.17). Catalysed by 3-hydroxyacyl-CoA dehydrogenase / enoyl-CoA hydratase / 3-hydroxybutyryl-CoA epimerase: BN112_1721.
2-Methylfumaryl-CoA <=> 3-Methylfumaryl-CoA (R09283, EC 5.4.1.3). Catalysed by 2-methylfumaryl-CoA isomerase: BN112_2948.
3-Methylfumaryl-CoA => (3S)-Citramalyl-CoA. 3-Methylfumaryl-CoA + H2O <=> (3S)-Citramalyl-CoA (R09282, EC 4.2.1.153). Catalysed by 3-methylfumaryl-CoA hydratase: BN112_2817.
Acetoacetyl-CoA <=> (R)-3-Hydroxybutanoyl-CoA. (R)-3-Hydroxybutanoyl-CoA + NADP+ <=> Acetoacetyl-CoA + NADPH + H+ (R01977, EC 1.1.1.36). Catalysed by acetoacetyl-CoA reductase: phbB (BN112_4769).
(R)-3-Hydroxybutanoyl-CoA <=> Crotonoyl-CoA. (R)-3-Hydroxybutanoyl-CoA <=> Crotonoyl-CoA + H2O (R03027, EC 4.2.1.55). Catalysed by 3-hydroxybutyryl-CoA dehydratase: BN112_2302.
Pyruvate => Oxaloacetate. ATP + Pyruvate + HCO3- <=> ADP + Orthophosphate + Oxaloacetate (R00344, EC 6.4.1.1). Catalysed by pyruvate carboxylase: BN112_2829.
alpha-D-Glucose 6-phosphate <=> D-Fructose 6-phosphate (R13199, EC 5.3.1.9). Catalysed by glucose-6-phosphate isomerase: pgi (BN112_1714), pgi (BN112_2558).
Acetate => Acetyl-CoA. ATP + Acetate + CoA <=> AMP + Diphosphate + Acetyl-CoA (R00235, EC 6.2.1.1). Catalysed by acetyl-CoA synthetase: BN112_2301, BN112_2824, BN112_4690, BN112_4721.
10-Formyltetrahydrofolate => 5,10-Methenyltetrahydrofolate. 5,10-Methenyltetrahydrofolate + H2O <=> 10-Formyltetrahydrofolate + H+ (R01655, EC 3.5.4.9). Catalysed by methylenetetrahydrofolate dehydrogenase (NADP+) / methenyltetrahydrofolate cyclohydrolase: folD (BN112_0350), folD (BN112_4459).
5,10-Methenyltetrahydrofolate => 5,10-Methylenetetrahydrofolate. 5,10-Methylenetetrahydrofolate + NADP+ <=> 5,10-Methenyltetrahydrofolate + NADPH (R01220, EC 1.5.1.5). Catalysed by methylenetetrahydrofolate dehydrogenase (NADP+) / methenyltetrahydrofolate cyclohydrolase: folD.
5,10-Methylenetetrahydrofolate => 5-Methyltetrahydrofolate. 5-Methyltetrahydrofolate + NAD+ <=> 5,10-Methylenetetrahydrofolate + NADH + H+ (R07168, EC 1.5.1.54). Catalysed by methylenetetrahydrofolate reductase (NADH): BN112_3214.
3-Oxopropanoate => Acetyl-CoA. 3-Oxopropanoate + CoA + NAD+ <=> Acetyl-CoA + CO2 + NADH + H+ (R00705, EC 1.2.1.18, 1.2.1.27). Catalysed by malonate-semialdehyde dehydrogenase (acetylating) / methylmalonate-semialdehyde dehydrogenase: BN112_0738, mmsA (BN112_2574), BN112_4683.
3-Oxopropanoate => Acetyl-CoA. 3-Oxopropanoate + CoA + NADP+ <=> Acetyl-CoA + CO2 + NADPH + H+ (R00706, EC 1.2.1.18). Catalysed by malonate-semialdehyde dehydrogenase (acetylating) / methylmalonate-semialdehyde dehydrogenase: BN112_0738, mmsA, BN112_4683.
(S)-Malate <=> Pyruvate + CO2. (S)-Malate + NADP+ <=> Pyruvate + CO2 + NADPH + H+ (R00216, EC 1.1.1.40). Catalysed by malate dehydrogenase (oxaloacetate-decarboxylating)(NADP+): maeB (BN112_2083), maeB (BN112_2517), maeB (BN112_4743).
L-Serine => O-Acetyl-L-serine. L-Serine + Acetyl-CoA <=> O-Acetyl-L-serine + CoA (R00586, EC 2.3.1.30). Catalysed by serine O-acetyltransferase: srpH (BN112_1713).
D-Ribose 5-phosphate <=> 5-Phospho-alpha-D-ribose 1-diphosphate. ATP + D-Ribose 5-phosphate <=> AMP + 5-Phospho-alpha-D-ribose 1-diphosphate (R01049, EC 2.7.6.1). Catalysed by ribose-phosphate pyrophosphokinase: prsA (BN112_2541).
2-Oxoglutarate <=> L-Glutamate. L-Glutamate + NADP+ + H2O <=> 2-Oxoglutarate + Ammonia + NADPH + H+ (R00248, EC 1.4.1.3). Catalysed by glutamate dehydrogenase (NAD(P)+): gdhA (BN112_0462).
L-threo-3-Methylaspartate => Mesaconate. L-threo-3-Methylaspartate <=> Mesaconate + Ammonia (R03696, EC 4.3.1.2). Catalysed by methylaspartate ammonia-lyase: BN112_4085, BN112_4543.
Pyruvate => Acetyl-CoA. Pyruvate + CoA + NAD+ <=> Acetyl-CoA + CO2 + NADH + H+ (R00209, EC 1.2.1.104). Catalysed by pyruvate dehydrogenase E1 component: aceE (BN112_0353), aceE (BN112_4744); dihydrolipoyl dehydrogenase: lpdA, BN112_0812, odhL; pyruvate dehydrogenase E2 component (dihydrolipoyllysine-residue acetyltransferase): aceF (BN112_0354), BN112_3720.
Succinate semialdehyde <=> 4-Hydroxybutanoic acid. 4-Hydroxybutanoic acid + NAD+ <=> Succinate semialdehyde + NADH + H+ (R01644, EC 1.1.1.61). Catalysed by 4-hydroxybutyrate dehydrogenase: gbd (BN112_1980); 4-hydroxybutyrate dehydrogenase / sulfolactaldehyde 3-reductase: BN112_4333.
(S)-3-Hydroxybutanoyl-CoA <=> Acetoacetyl-CoA. (S)-3-Hydroxybutanoyl-CoA + NADP+ <=> Acetoacetyl-CoA + NADPH + H+ (R01976, EC 1.1.1.157). Catalysed by 3-hydroxybutyryl-CoA dehydrogenase: BN112_0263, BN112_1960, BN112_2995, paaH (BN112_3840).
2-Oxoglutarate => Succinyl-CoA. 2-Oxoglutarate + CoA + NAD+ <=> Succinyl-CoA + CO2 + NADH + H+ (R08549, EC 1.2.1.105). Catalysed by 2-oxoglutarate dehydrogenase E1 component: odhA; dihydrolipoyl dehydrogenase: lpdA, BN112_0812, odhL; 2-oxoglutarate dehydrogenase E2 component (dihydrolipoamide succinyltransferase): odhB.
alpha-D-Glucose 6-phosphate <=> beta-D-Fructose 6-phosphate (R02740, EC 5.3.1.9). Catalysed by glucose-6-phosphate isomerase: pgi.
L-Serine => Ammonia + Pyruvate. L-Serine <=> Pyruvate + Ammonia (R00220, EC 4.3.1.17, 4.3.1.19). Catalysed by L-serine dehydratase: sdaA (BN112_1037); threonine dehydratase: BN112_2146, ilvA (BN112_2191), ilvA (BN112_3933), tdcB (BN112_4536).
Formate => CO2. Formate + NAD+ <=> H+ + CO2 + NADH (R00519, EC 1.17.1.9). Catalysed by formate dehydrogenase: BN112_2057; formate dehydrogenase major subunit: fdhA (BN112_1396), fdsA (BN112_2138); formate dehydrogenase iron-sulfur subunit: fdhB (BN112_1395), fdsB (BN112_2137); formate dehydrogenase subunit delta: fdsD (BN112_2140); formate dehydrogenase subunit gamma: fdhC (BN112_1393), fdsG (BN112_2136).
Formaldehyde => Formate. S-Formylglutathione + H2O <=> Formate + Glutathione (R00527, EC 3.1.2.12). Catalysed by S-formylglutathione hydrolase: BN112_3593.
Formaldehyde => Formate. S-(Hydroxymethyl)glutathione + NAD+ <=> S-Formylglutathione + NADH + H+ (R06983, EC 1.1.1.284). Catalysed by S-(hydroxymethyl)glutathione dehydrogenase / alcohol dehydrogenase: adhI (BN112_3592).
Formamide => Formate + Ammonia. Formamide + H2O <=> Formate + Ammonia (R00524, EC 3.5.1.49). Catalysed by formamidase: fmdA (BN112_2054).
D-Glucono-1,5-lactone => D-Gluconic acid. D-Glucono-1,5-lactone + H2O <=> D-Gluconic acid (R01519, EC 3.1.1.17). Catalysed by gluconolactonase: BN112_2399, BN112_2713.

## Modules complete in this genome
Serine biosynthesis, glycerate-3P => serine (M00020)
Citrate cycle, first carbon oxidation, oxaloacetate => 2-oxoglutarate (M00010)
Citrate cycle, second carbon oxidation, 2-oxoglutarate => oxaloacetate (M00011)
Glyoxylate cycle (M00012)
Glycolysis, core module involving three-carbon compounds (M00002)
PRPP biosynthesis, ribose-5P => PRPP (M00005)
Pentose phosphate pathway, non-oxidative phase, fructose-6P => ribose-5P (M00007)
Citrate cycle (TCA cycle, Krebs cycle) (M00009)
Glycine cleavage system (M00621)
Phosphate acetyltransferase-acetate kinase pathway, acetyl-CoA => acetate (M00579)
CAM (Crassulacean acid metabolism), dark (M00168)
Pyruvate oxidation, pyruvate => acetyl-CoA (M00307)
Methylcitrate cycle (M00982)
